Cell wall biosynthesis in Salmonella enterica subsp enterica serovar Agona str 67 H 09
Subsystem of AGORA2 Salmonella enterica subsp enterica serovar Agona str 67 H 09, a genome-scale metabolic model of Salmonella enterica subsp enterica serovar Agona str 67 H 09, version 2.01. It holds 38 reactions and 40 genes.

reaction | equation | compartment | EC | gene rule | PMID
CDPEAS: R07384 | CMP + 2 proton + Plasmenylethanolamine ⇌ 1-Alkenyl-2-acylglycerol + CDP-ethanolamine(1-) | cytosol | - | WP_000964138.1 or SA67_RS12385 | -
ETHAAL: Ethanolamine ammonia-lyase | Ethanolamine → Acetaldehyde + Ammonium | cytosol | 4.3.1.7 | (SA67_RS15815 or WP_000769990.1) or (WP_000372344.1 or SA67_RS15810) or (WP_000423763.1 or SA67_RS22145) | -
ETHAP: Ethanolamine phosphorylase | Ethanolamine + hydrogenphosphate → (2-Aminoethyl)phosphonate + Hydrogen peroxide | cytosol | 4.99.1.- | SA67_RS23695 or SA67_RS24020 | -
G1PACT: glucosamine-1-phosphate N-acetyltransferase | Acetyl-CoA + D-Glucosamine 1-phosphate → N-Acetyl-D-glucosamine 1-phosphate + Coenzyme A + proton | cytosol | 2.3.1.157 | 1265667.3.4121_5_4.peg | -
GLNSP1: glutamine synthetase (uaaAgld) | ATP + Ammonium + Undecaprenyl-diphospho-N-acetylmuramoyl-(N-acetylglucosamine)-L-alanyl-D-glutamyl-L-lysyl-D-alanyl-D-alanine → ADP + proton + hydrogenphosphate + Undecaprenyl-diphospho-N-acetylmuramoyl-(N-acetylglucosamine)-L-alanyl-D-glutaminyl-L-lysyl-D-alanyl-D-alanine | cytosol | 6.3.1.2 | SA67_RS24085 | -
HDG3PACT: Hexadecanoyl(palmitoyl)-glycerol-3-phosphate O-acyltransferase | Glycerol 3-phosphate + fa6coa,Iso-C16:0 CoA Isohexadecanoyl-CoA ⇌ 1-hexadecanoyl-sn-glycerol 3-phosphate + Coenzyme A | cytosol | - | (WP_001272784.1 or SA67_RS20255) or (SA67_RS22345 and SA67_RS26825) | -
PGAMT: phosphoglucosamine mutase | D-Glucosamine 1-phosphate ⇌ D-Glucosamine 6-phosphate | cytosol | 5.4.2.10 | 1265667.3.1794_3.peg | -
SGAT: Stearoyl-glycerol-3-phosphate O-acyltransferase | Glycerol 3-phosphate + Stearoyl-CoA (n-C18:0CoA) → 1-octadecanoyl-sn-glycerol 3-phosphate + Coenzyme A | cytosol | - | (SA67_RS20255 or WP_001272784.1) or (SA67_RS26825 and SA67_RS22345) | -
TDG3PACT: Tetradecanoyl-CoA(myristoyl)-glycerol-3-phosphate O-acyltransferase | Glycerol 3-phosphate + Tetradecanoyl-CoA (n-C14:0CoA) ⇌ 1-tetradecanoyl-sn-glycerol 3-phosphate + Coenzyme A | cytosol | - | (SA67_RS20255 or WP_001272784.1) or (SA67_RS26825 and SA67_RS22345) | -
TDPAGTA: dTDP-4-amino-4,6-dideoxy-D-glucose transaminase | dTDP-4-dehydro-6-deoxy-alpha-D-glucose(2-) + L-glutamate → 2-Oxoglutarate + dTDP-4-amino-4,6-dideoxy-D-galactose | cytosol | 2.6.1.59 | SA67_RS25280 | -
TDPADGAT: dTDP-4-amino-4,6-dideoxy-D-glucose acetyltransferase | Acetyl-CoA + dTDP-4-amino-4,6-dideoxy-D-galactose → Coenzyme A + dTDP-4-acetamido-4,6-dideoxy-D-galactose + proton | cytosol | 2.3.1.210 | SA67_RS25285 | -
TDPDRE: DTDP-4-Dehydrorhamnose 3, 5-Epimerase | dTDP-4-dehydro-6-deoxy-alpha-D-glucose(2-) → dTDP-4-dehydro-6-deoxy-L-mannose(2-) | cytosol | 5.1.3.13 | SA67_RS23350 or WP_001747576.1 | -
TECA5S140: myristoyl-lipoteichoic acid synthesis (n=24), linked, N-acetylglucosamine substituted | Myristoyllipoteichoic acid (n=24), linked, unsubstituted + 24 UDP-N-acetyl-alpha-D-glucosamine(2-) ⇌ 24 proton + Myristoyllipoteichoic acid (n=24), linked, N-acetyl-D-glucosamine + 24 UDP | cytosol | 2.7.8.- | SA67_RS25315 | -
TECA5S160: palmitoyl-lipoteichoic acid synthesis (n=24), linked, N-acetylglucosamine substituted | Palmitoyllipoteichoic acid (n=24), linked, unsubstituted + 24 UDP-N-acetyl-alpha-D-glucosamine(2-) ⇌ 24 proton + Palmitoyllipoteichoic acid (n=24), linked, N-acetyl-D-glucosamine + 24 UDP | cytosol | 2.7.8.- | SA67_RS25315 | -
TECA5S180: stearoyl-lipoteichoic acid synthesis (n=24), linked, N-acetylglucosamine substituted | Stearoyllipoteichoic acid (n=24), linked, unsubstituted + 24 UDP-N-acetyl-alpha-D-glucosamine(2-) ⇌ 24 proton + Stearoyllipoteichoic acid (n=24), linked, N-acetyl-D-glucosamine + 24 UDP | cytosol | 2.7.8.- | SA67_RS25315 | -
TECA5SAI15: anteisopentadecanoyl-lipoteichoic acid synthesis (n=24), linked, N-acetylglucosamine substituted | Anteisopentadecanoyllipoteichoic acid (n=24), linked, unsubstituted + 24 UDP-N-acetyl-alpha-D-glucosamine(2-) ⇌ Anteisopentadecanoyllipoteichoic acid (n=24), linked, N-acetyl-D-glucosamine + 24 proton + 24 UDP | cytosol | 2.7.8.- | SA67_RS25315 | -
TECA5SAI17: anteisoheptadecanoyl-lipoteichoic acid synthesis (n=24), linked, N-acetylglucosamine substituted | Anteisoheptadecanoyllipoteichoic acid (n=24), linked, unsubstituted + 24 UDP-N-acetyl-alpha-D-glucosamine(2-) ⇌ Anteisoheptadecanoyllipoteichoic acid (n=24), linked, N-acetyl-D-glucosamine + 24 proton + 24 UDP | cytosol | 2.7.8.- | SA67_RS25315 | -
TECA5SI14: isotetradecanoyl-lipoteichoic acid synthesis (n=24), linked, N-acetylglucosamine substituted | Isotetradecanoyllipoteichoic acid (n=24), linked, unsubstituted + 24 UDP-N-acetyl-alpha-D-glucosamine(2-) ⇌ 24 proton + Isotetradecanoyllipoteichoic acid (n=24), linked, N-acetyl-D-glucosamine + 24 UDP | cytosol | 2.7.8.- | SA67_RS25315 | -
TECA5SI15: isopentadecanoyl-lipoteichoic acid synthesis (n=24), linked, N-acetylglucosamine substituted | Isopentadecanoyllipoteichoic acid (n=24), linked, unsubstituted + 24 UDP-N-acetyl-alpha-D-glucosamine(2-) ⇌ 24 proton + Isopentadecanoyllipoteichoic acid (n=24), linked, N-acetyl-D-glucosamine + 24 UDP | cytosol | 2.7.8.- | SA67_RS25315 | -
TECA5SI16: isohexadecanoyl-lipoteichoic acid synthesis (n=24), linked, N-acetylglucosamine substituted | Isohexadecanoyllipoteichoic acid (n=24), linked, unsubstituted + 24 UDP-N-acetyl-alpha-D-glucosamine(2-) ⇌ 24 proton + Isohexadecanoyllipoteichoic acid (n=24), linked, N-acetyl-D-glucosamine + 24 UDP | cytosol | 2.7.8.- | SA67_RS25315 | -
TECA5SI17: isoheptadecanoyl-lipoteichoic acid synthesis (n=24), linked, N-acetylglucosamine substituted | Isoheptadecanoyllipoteichoic acid (n=24), linked, unsubstituted + 24 UDP-N-acetyl-alpha-D-glucosamine(2-) ⇌ 24 proton + Isoheptadecanoyllipoteichoic acid (n=24), linked, N-acetyl-D-glucosamine + 24 UDP | cytosol | 2.7.8.- | SA67_RS25315 | -
UAPGR: UDP-N-acetylenolpyruvoylglucosamine reductase | proton + Nicotinamide adenine dinucleotide phosphate - reduced + UDP-N-acetyl-3-O-(1-carboxyvinyl)-D-glucosamine → Nicotinamide adenine dinucleotide phosphate + UDP-N-acetylmuramate | cytosol | 1.1.1.158 | SA67_RS24410 or WP_000149799.1 | -
UAMAS: UDP-N-acetylmuramoyl-L-alanine synthetase | L-alanine + ATP + UDP-N-acetylmuramate → ADP + proton + hydrogenphosphate + UDP-N-acetylmuramoyl-L-alanine | cytosol | 6.3.2.8 | SA67_RS12405 or (WP_000919206.1 or WP_000167226.1) | -
UAMAGS: UDP-N-acetylmuramoyl-L-alanyl-D-glutamate synthetase | ATP + D-Glutamate + UDP-N-acetylmuramoyl-L-alanine → ADP + proton + hydrogenphosphate + UDP-N-acetylmuramoyl-L-alanyl-D-glutamate | cytosol | 6.3.2.9 | SA67_RS12390 | -
AMAGLL: UDP-N-acetylmuramoyl-L-alanyl-D-glutamate:L-lysine ligase | ATP + L-lysine + UDP-N-acetylmuramoyl-L-alanyl-D-glutamate ⇌ ADP + proton + hydrogenphosphate + UDP-N-acetylmuramoyl-L-alanyl-alpha-D-glutamyl-L-lysine | cytosol | - | SA67_RS11375 or WP_006493293.1 | -
UAAGDS: UDP-N-acetylmuramoyl-L-alanyl-D-glutamyl-meso-2,6-diaminopimelate synthetase | meso-2,6-Diaminoheptanedioate + ATP + UDP-N-acetylmuramoyl-L-alanyl-D-glutamate → ADP + proton + hydrogenphosphate + UDP-N-acetylmuramoyl-L-alanyl-D-gamma-glutamyl-meso-2,6-diaminopimelate | cytosol | 6.3.2.13 | SA67_RS12375 | -
UGMDDS: UDP-N-acetylmuramoyl-L-alanyl-D-glutamyl-meso-2,6-diaminopimeloyl-D-alanyl-D-alanine synthetase | D-Alanyl-D-alanine + ATP + UDP-N-acetylmuramoyl-L-alanyl-D-gamma-glutamyl-meso-2,6-diaminopimelate → ADP + proton + hydrogenphosphate + UDP-N-acetylmuramoyl-L-alanyl-D-glutamyl-meso-2,6-diaminopimeloyl-D-alanyl-D-alanine | cytosol | 6.3.2.15 | - | -
PAPPT3: phospho-N-acetylmuramoyl-pentapeptide-transferase (meso-2,6-diaminopimelate) | Undecaprenyl phosphate + UDP-N-acetylmuramoyl-L-alanyl-D-glutamyl-meso-2,6-diaminopimeloyl-D-alanyl-D-alanine → Undecaprenyl-diphospho-N-acetylmuramoyl-L-alanyl-D-glutamyl-meso-2,6-diaminopimeloyl-D-alanyl-D-alanine + UMP | cytosol | 2.7.8.13 | WP_000964138.1 or SA67_RS12385 | -
UAGPT3: UDP-N-acetylglucosamine-N-acetylmuramyl-(pentapeptide)pyrophosphoryl-undecaprenol N-acetylglucosamine transferase | UDP-N-acetyl-alpha-D-glucosamine(2-) + Undecaprenyl-diphospho-N-acetylmuramoyl-L-alanyl-D-glutamyl-meso-2,6-diaminopimeloyl-D-alanyl-D-alanine → proton + Undecaprenyl-diphospho-N-acetylmuramoyl-(N-acetylglucosamine)-L-ala-D-glu-meso-2,6-diaminopimeloyl-D-ala-D-ala + UDP | cytosol | 2.4.1.227 | SA67_RS12400 or WP_000016613.1 | -
GLNSP3: glutamine synthetase (uaagmda) | ATP + Ammonium + Undecaprenyl-diphospho-N-acetylmuramoyl-(N-acetylglucosamine)-L-ala-D-glu-meso-2,6-diaminopimeloyl-D-ala-D-ala → ADP + proton + hydrogenphosphate + Undecaprenyl-diphospho-N-acetylmuramoyl-(N-acetylglucosamine)-L-alanyl-D-glutaminyl-meso-2,6-diaminopimeloyl-D-alanyl-D-alanine | cytosol | 6.3.1.2 | SA67_RS24085 | -
PEPGLY: Peptidoglycan subunit synthesis | Peptidoglycan polymer (n-1 subunits) + proton + Undecaprenyl-diphospho-N-acetylmuramoyl-(N-acetylglucosamine)-L-ala-D-glu-meso-2,6-diaminopimeloyl-D-ala-D-ala → Peptidoglycan polymer (n subunits) + Carbon dioxide + Undecaprenyl diphosphate | cytosol | - | SA67_RS26600 or SA67_RS28235 | -
UDCPDP: undecaprenyl-diphosphatase | Water + Undecaprenyl diphosphate → proton + hydrogenphosphate + Undecaprenyl phosphate | cytosol | 3.6.1.27 | WP_001747665.1 or SA67_RS26815 or WP_001281933.1 | -
ACGAMT: UDP-N-acetylglucosamine:undecaprenylphosphate N-acetylglucosamine -1-phosphate transferase | UDP-N-acetyl-alpha-D-glucosamine(2-) + Undecaprenyl phosphate → UMP + Undecaprenyl diphospho N-acetyl-glucosamine | cytosol | 2.7.8.33 | SA67_RS25315 | -
PAPPT2: phospho-N-acetylmuramoyl-pentapeptide-transferase (gamma-glutamate) | UDP-N-acetylmuramoyl-L-alanyl-gamma-D-glutamyl-L-lysyl-D-alanyl-D-alanine + Undecaprenyl phosphate → Undecaprenyl-diphospho-N-acetylmuramoyl-L-alanyl-gamma-D-glutamyl-L-lysyl-D-alanyl-D-alanine + UMP | cytosol | 2.7.8.13 | SA67_RS12385 or WP_000964138.1 | -
UAGPT2: UDP-N-acetylglucosamine-N-acetylmuramyl-(pentapeptide)pyrophosphoryl-undecaprenol N-acetylglucosamine transferase | Undecaprenyl-diphospho-N-acetylmuramoyl-L-alanyl-gamma-D-glutamyl-L-lysyl-D-alanyl-D-alanine + UDP-N-acetyl-alpha-D-glucosamine(2-) → proton + Undecaprenyl-diphospho-N-acetylmuramoyl-(N-acetylglucosamine)-L-alanyl-gamma-D-glutamyl-L-lysyl-D-alanyl-D-alanine + UDP | cytosol | 2.4.1.227 | WP_000016613.1 or SA67_RS12400 | -
GLNSP2: glutamine synthetase (uaaGgla) | ATP + Ammonium + Undecaprenyl-diphospho-N-acetylmuramoyl-(N-acetylglucosamine)-L-alanyl-gamma-D-glutamyl-L-lysyl-D-alanyl-D-alanine → ADP + proton + hydrogenphosphate + Undecaprenyl-diphospho-N-acetylmuramoyl-(N-acetylglucosamine)-L-alanyl-D-isoglutaminyl-L-lysyl-D-alanyl-D-alanine | cytosol | 6.3.1.2 | SA67_RS24085 | -
UDCPDPS: Undecaprenyl diphosphate synthase | Farnesyl diphosphate + 8 Isopentenyl diphosphate → 8 Diphosphate + Undecaprenyl diphosphate | cytosol | 2.5.1.31 | SA67_RS27560 | -
URFGTT | 2-Octaprenyl-6-methoxy-1,4-benzoquinone + S-Adenosyl-L-methionine → 2-Octaprenyl-3-methyl-6-methoxy-1,4-benzoquinone + S-Adenosyl-L-homocysteine + proton | cytosol | 2.1.1.- | 1265667.3.4028_13.peg | -